AGORA2 Escherichia coli P0299438 5: Transport, periplasmatic (part 4 of 6)
Organism: Escherichia coli P0299438 5
1145 reactions.

- ATP [cytosol] + Glycyl-L-asparagine [periplasm] + H2O [cytosol] → ADP [cytosol] + Glycyl-L-asparagine [cytosol] + H+ [cytosol] + phosphate [cytosol]. Glycyl-L-asparagine transport via ABC system, periplasmatic, no gene assigned.
- Glycyl-L-aspartate [extracellular space] ⇌ Glycyl-L-aspartate [periplasm]. Glycyl-L-aspartate diffusion extracellular to periplasm, no gene assigned.
- ATP [cytosol] + Glycyl-L-aspartate [periplasm] + H2O [cytosol] → ADP [cytosol] + Glycyl-L-aspartate [cytosol] + H+ [cytosol] + phosphate [cytosol]. Glycyl-L-aspartate transport via ABC system, periplasmatic, no gene assigned.
- glycine betaine [extracellular space] ⇌ glycine betaine [periplasm]. glycine betaine diffusion extracellular to periplasm, no gene assigned.
- ATP [cytosol] + glycine betaine [periplasm] + H2O [cytosol] → ADP [cytosol] + glycine betaine [cytosol] + H+ [cytosol] + phosphate [cytosol]. Glycine betaine transport via ABC system, periplasmatic, no gene assigned.
- glycine betaine [periplasm] + H+ [periplasm] ⇌ glycine betaine [cytosol] + H+ [cytosol]. Glycine betaine transport via proton symport, reversible, periplasmatic, no gene assigned.
- Glycerol 3-phosphate [extracellular space] ⇌ Glycerol 3-phosphate [periplasm]. Glycerol 3-phosphate diffusion extracellular to periplasm, no gene assigned.
- ATP [cytosol] + Glycerol 3-phosphate [periplasm] + H2O [cytosol] → ADP [cytosol] + Glycerol 3-phosphate [cytosol] + H+ [cytosol] + phosphate [cytosol]. sn-Glycerol 3-phosphate transport via ABC system, periplasmatic (EC 3.6.3.20), no gene assigned.
- Glycerol 3-phosphate [periplasm] + H+ [periplasm] → Glycerol 3-phosphate [cytosol] + H+ [cytosol]. glycerol-3-phosphate transport in via proton symport irreversible, periplasmatic, no gene assigned.
- glycolate [extracellular space] ⇌ glycolate [periplasm]. glycolate diffusion extracellular to periplasm, no gene assigned.
- glycolate [periplasm] + H+ [periplasm] ⇌ glycolate [cytosol] + H+ [cytosol]. glycolate transport via proton symport, reversible, periplasmatic, no gene assigned.
- Gly-Cys [extracellular space] ⇌ Gly-Cys [periplasm]. Gly-Cys diffusion extracellular to periplasm, no gene assigned.
- ATP [cytosol] + Gly-Cys [periplasm] + H2O [cytosol] → ADP [cytosol] + Gly-Cys [cytosol] + H+ [cytosol] + phosphate [cytosol]. Gly-Cys ABC transporter, periplasmatic, no gene assigned.
- Glycerol [extracellular space] ⇌ Glycerol [periplasm]. Glycerol diffusion extracellular to periplasm, no gene assigned.
- Glycerol [cytosol] ⇌ Glycerol [periplasm]. Glycerol Transport via Channel, periplasmatic, no gene assigned.
- Glycyl-L-glutamine [extracellular space] ⇌ Glycyl-L-glutamine [periplasm]. Glycyl-L-glutamine diffusion extracellular to periplasm, no gene assigned.
- ATP [cytosol] + Glycyl-L-glutamine [periplasm] + H2O [cytosol] → ADP [cytosol] + Glycyl-L-glutamine [cytosol] + H+ [cytosol] + phosphate [cytosol]. Glycyl-L-glutamine transport via ABC system, periplasmatic, no gene assigned.
- Glycyl-L-glutamate [extracellular space] ⇌ Glycyl-L-glutamate [periplasm]. Glycyl-L-glutamate diffusion extracellular to periplasm, no gene assigned.
- ATP [cytosol] + Glycyl-L-glutamate [periplasm] + H2O [cytosol] → ADP [cytosol] + Glycyl-L-glutamate [cytosol] + H+ [cytosol] + phosphate [cytosol]. Glycyl-L-glutamate transport via ABC system, periplasmatic, no gene assigned.
- Glycylleucine [extracellular space] ⇌ Glycylleucine [periplasm]. Glycylleucine diffusion extracellular to periplasm, no gene assigned.
- Glycylleucine [periplasm] + H+ [periplasm] → Glycylleucine [cytosol] + H+ [cytosol]. Transport of Glycylleucine by the Apical Pept1 Amino Acid Transporters, periplasmatic, no gene assigned.
- Glycyl-L-methionine [extracellular space] ⇌ Glycyl-L-methionine [periplasm]. Glycyl-L-methionine diffusion extracellular to periplasm, no gene assigned.
- ATP [cytosol] + Glycyl-L-methionine [periplasm] + H2O [cytosol] → ADP [cytosol] + Glycyl-L-methionine [cytosol] + H+ [cytosol] + phosphate [cytosol]. Glycyl-L-methionine transport via ABC system, periplasmatic, no gene assigned.
- Glycylphenylalanine [extracellular space] ⇌ Glycylphenylalanine [periplasm]. Glycylphenylalanine diffusion extracellular to periplasm, no gene assigned.
- ATP [cytosol] + Glycylphenylalanine [periplasm] + H2O [cytosol] → ADP [cytosol] + Glycylphenylalanine [cytosol] + H+ [cytosol] + phosphate [cytosol]. Glycyl-L-phenylalanine transport via ABC system, periplasmatic, no gene assigned.
- Glycylproline [extracellular space] ⇌ Glycylproline [periplasm]. Glycylproline diffusion extracellular to periplasm, no gene assigned.
- ATP [cytosol] + Glycylproline [periplasm] + H2O [cytosol] → ADP [cytosol] + Glycylproline [cytosol] + H+ [cytosol] + phosphate [cytosol]. Glycyl-L-proline transport via ABC system, periplasmatic, no gene assigned.
- Glycyl-L-tyrosine [extracellular space] ⇌ Glycyl-L-tyrosine [periplasm]. Glycyl-L-tyrosine diffusion extracellular to periplasm, no gene assigned.
- ATP [cytosol] + Glycyl-L-tyrosine [periplasm] + H2O [cytosol] → ADP [cytosol] + Glycyl-L-tyrosine [cytosol] + H+ [cytosol] + phosphate [cytosol]. Glycyl-L-tyrosine transport via ABC system, periplasmatic, no gene assigned.
- Glycine [extracellular space] ⇌ Glycine [periplasm]. Glycine diffusion extracellular to periplasm, no gene assigned.
- Glycine [periplasm] + H+ [periplasm] ⇌ Glycine [cytosol] + H+ [cytosol]. Glycine Reversible Transport via Proton Symport, periplasmatic, no gene assigned.
- Gemfibrozil 1-O-Beta-Glucuronide [extracellular space] ⇌ Gemfibrozil 1-O-Beta-Glucuronide [periplasm]. Gemfibrozil 1-O-Beta-Glucuronide diffusion extracellular to periplasm, no gene assigned.
- Gemfibrozil 1-O-Beta-Glucuronide [periplasm] + H+ [periplasm] → Gemfibrozil 1-O-Beta-Glucuronide [cytosol] + H+ [cytosol]. Glucuronate transport in via proton symport Gemfibrozil 1-O-Beta-Glucuronide, periplasmatic, no gene assigned.
- M3 Glucuronide [extracellular space] ⇌ M3 Glucuronide [periplasm]. M3 Glucuronide diffusion extracellular to periplasm, no gene assigned.
- M3 Glucuronide [periplasm] + H+ [periplasm] → M3 Glucuronide [cytosol] + H+ [cytosol]. Glucuronate transport in via proton symport M3 Glucuronide, periplasmatic, no gene assigned.
- Gemfibrozil M3 (Benzoic Acid Metabolite) [cytosol] → Gemfibrozil M3 (Benzoic Acid Metabolite) [periplasm]. beta-glucuronidase reaction product export Gemfibrozil M3 (Benzoic Acid Metabolite), periplasmatic, no gene assigned.
- Gemfibrozil M3 (Benzoic Acid Metabolite) [extracellular space] ⇌ Gemfibrozil M3 (Benzoic Acid Metabolite) [periplasm]. Gemfibrozil M3 (Benzoic Acid Metabolite) diffusion extracellular to periplasm, no gene assigned.
- M2 Glucuronide [extracellular space] ⇌ M2 Glucuronide [periplasm]. M2 Glucuronide diffusion extracellular to periplasm, no gene assigned.
- M2 Glucuronide [periplasm] + H+ [periplasm] → M2 Glucuronide [cytosol] + H+ [cytosol]. Glucuronate transport in via proton symport M2 Glucuronide, periplasmatic, no gene assigned.
- Gemfibrozil M2 (Benzyl Alcohol Metabolite) [cytosol] → Gemfibrozil M2 (Benzyl Alcohol Metabolite) [periplasm]. beta-glucuronidase reaction product export Gemfibrozil M2 (Benzyl Alcohol Metabolite), periplasmatic, no gene assigned.
- Gemfibrozil M2 (Benzyl Alcohol Metabolite) [extracellular space] ⇌ Gemfibrozil M2 (Benzyl Alcohol Metabolite) [periplasm]. Gemfibrozil M2 (Benzyl Alcohol Metabolite) diffusion extracellular to periplasm, no gene assigned.
- M1 Glucuronide [extracellular space] ⇌ M1 Glucuronide [periplasm]. M1 Glucuronide diffusion extracellular to periplasm, no gene assigned.
- M1 Glucuronide [periplasm] + H+ [periplasm] → M1 Glucuronide [cytosol] + H+ [cytosol]. Glucuronate transport in via proton symport M1 Glucuronide, periplasmatic, no gene assigned.
- Gemfibrozil M1 (4-Ring Hydroxylated Metabolite) [cytosol] → Gemfibrozil M1 (4-Ring Hydroxylated Metabolite) [periplasm]. beta-glucuronidase reaction product export Gemfibrozil M1 (4-Ring Hydroxylated Metabolite), periplasmatic, no gene assigned.
- Gemfibrozil M1 (4-Ring Hydroxylated Metabolite) [extracellular space] ⇌ Gemfibrozil M1 (4-Ring Hydroxylated Metabolite) [periplasm]. Gemfibrozil M1 (4-Ring Hydroxylated Metabolite) diffusion extracellular to periplasm, no gene assigned.
- Gemfibrozil [cytosol] → Gemfibrozil [periplasm]. beta-glucuronidase reaction product export Gemfibrozil, periplasmatic, no gene assigned.
- Gemfibrozil [extracellular space] ⇌ Gemfibrozil [periplasm]. Gemfibrozil diffusion extracellular to periplasm, no gene assigned.
- Guanosine [extracellular space] ⇌ Guanosine [periplasm]. Guanosine diffusion extracellular to periplasm, no gene assigned.
- Guanosine [periplasm] + H+ [periplasm] ⇌ Guanosine [cytosol] + H+ [cytosol]. Guanosine Transport in via Proton Symport Reversible, periplasmatic, no gene assigned.
- glucuronide-thiomethyl-acetaminophen conjugate [extracellular space] ⇌ glucuronide-thiomethyl-acetaminophen conjugate [periplasm]. glucuronide-thiomethyl-acetaminophen conjugate diffusion extracellular to periplasm, no gene assigned.
- glucuronide-thiomethyl-acetaminophen conjugate [periplasm] + H+ [periplasm] → glucuronide-thiomethyl-acetaminophen conjugate [cytosol] + H+ [cytosol]. Glucuronate transport in via proton symport glucuronide-thiomethyl-acetaminophen conjugate, periplasmatic, no gene assigned.
- H2O [extracellular space] ⇌ H2O [periplasm]. Water diffusion extracellular to periplasm, no gene assigned.
- H2O [periplasm] ⇌ H2O [cytosol]. H2O Transport via Diffusion, periplasmatic, no gene assigned.
- Hydrogen [cytosol] ⇌ Hydrogen [periplasm]. hydrogen transport, periplasmatic, no gene assigned.
- Hydrogen [extracellular space] ⇌ Hydrogen [periplasm]. Hydrogen diffusion extracellular to periplasm, no gene assigned.
- Hexadecanoate (n-C16:0) [extracellular space] ⇌ Hexadecanoate (n-C16:0) [periplasm]. Hexadecanoate (n-C16:0) diffusion extracellular to periplasm, no gene assigned.
- H+ [periplasm] + Hexadecanoate (n-C16:0) [periplasm] → H+ [cytosol] + Hexadecanoate (n-C16:0) [cytosol]. Hexadecanoate transport via proton symport, periplasmatic, no gene assigned.
- hexanesulfonate [extracellular space] ⇌ hexanesulfonate [periplasm]. hexanesulfonate diffusion extracellular to periplasm, no gene assigned.
- ATP [cytosol] + H2O [cytosol] + hexanesulfonate [periplasm] → ADP [cytosol] + H+ [cytosol] + hexanesulfonate [cytosol] + phosphate [cytosol]. hexanesulfonate transport via ABC system, periplasmatic, no gene assigned.
- ATP [cytosol] + H2O [cytosol] + Hg2+ [cytosol] → ADP [cytosol] + H+ [cytosol] + Hg2+ [periplasm] + phosphate [cytosol]. Mercury (Hg+2) ABC transporter, periplasmatic, no gene assigned.
- Hg2+ [extracellular space] ⇌ Hg2+ [periplasm]. Hg2+ diffusion extracellular to periplasm, no gene assigned.
- L-histidine [extracellular space] ⇌ L-histidine [periplasm]. L-histidine diffusion extracellular to periplasm, no gene assigned.
- L-histidine [cytosol] ⇌ L-histidine [periplasm]. Transport of L-Histidine by Y+ Transporter, periplasmatic, no gene assigned.
- ATP [cytosol] + H2O [cytosol] + L-histidine [periplasm] → ADP [cytosol] + H+ [cytosol] + L-histidine [cytosol] + phosphate [cytosol]. L-histidine transport via ABC system, periplasmatic (EC 3.6.3.21), no gene assigned.
- H+ [periplasm] + L-histidine [periplasm] → H+ [cytosol] + L-histidine [cytosol]. L histidine transport in via proton symport, periplasmatic, no gene assigned.
- Hesperetin 3,7-Diglucuronide [extracellular space] ⇌ Hesperetin 3,7-Diglucuronide [periplasm]. Hesperetin 3,7-Diglucuronide diffusion extracellular to periplasm, no gene assigned.
- H+ [periplasm] + Hesperetin 3,7-Diglucuronide [periplasm] → H+ [cytosol] + Hesperetin 3,7-Diglucuronide [cytosol]. Glucuronate transport in via proton symport Hesperetin 3 7-Diglucuronide, periplasmatic, no gene assigned.
- Hesperetin 3-O-Glucuronide 7-Sulfate [extracellular space] ⇌ Hesperetin 3-O-Glucuronide 7-Sulfate [periplasm]. Hesperetin 3-O-Glucuronide 7-Sulfate diffusion extracellular to periplasm, no gene assigned.
- H+ [periplasm] + Hesperetin 3-O-Glucuronide 7-Sulfate [periplasm] → H+ [cytosol] + Hesperetin 3-O-Glucuronide 7-Sulfate [cytosol]. Glucuronate transport in via proton symport Hesperetin 3-O-Glucuronide 7-Sulfate, periplasmatic, no gene assigned.
- Hesperetin 3-O-Glucuronide (Aglycone Of Hesperidin) [extracellular space] ⇌ Hesperetin 3-O-Glucuronide (Aglycone Of Hesperidin) [periplasm]. Hesperetin 3-O-Glucuronide (Aglycone Of Hesperidin) diffusion extracellular to periplasm, no gene assigned.
- H+ [periplasm] + Hesperetin 3-O-Glucuronide (Aglycone Of Hesperidin) [periplasm] → H+ [cytosol] + Hesperetin 3-O-Glucuronide (Aglycone Of Hesperidin) [cytosol]. Glucuronate transport in via proton symport Hesperetin 3-O-Glucuronide (Aglycone Of Hesperidin), periplasmatic, no gene assigned.
- Hesperetin 3-O-Glucuronide (Aglycone Of Hesperidin) [cytosol] → Hesperetin 3-O-Glucuronide (Aglycone Of Hesperidin) [periplasm]. beta-glucuronidase reaction product export Hesperetin 3-O-Glucuronide (Aglycone Of Hesperidin), periplasmatic, no gene assigned.
- Hesperetin 3-O-Sulfate [cytosol] → Hesperetin 3-O-Sulfate [periplasm]. beta-glucuronidase reaction product export Hesperetin 3-O-Sulfate, periplasmatic, no gene assigned.
- Hesperetin 3-O-Sulfate [extracellular space] ⇌ Hesperetin 3-O-Sulfate [periplasm]. Hesperetin 3-O-Sulfate diffusion extracellular to periplasm, no gene assigned.
- Hesperetin 7-O-Glucuronide 3-Sulfate [extracellular space] ⇌ Hesperetin 7-O-Glucuronide 3-Sulfate [periplasm]. Hesperetin 7-O-Glucuronide 3-Sulfate diffusion extracellular to periplasm, no gene assigned.
- H+ [periplasm] + Hesperetin 7-O-Glucuronide 3-Sulfate [periplasm] → H+ [cytosol] + Hesperetin 7-O-Glucuronide 3-Sulfate [cytosol]. Glucuronate transport in via proton symport Hesperetin 7-O-Glucuronide 3-Sulfate, periplasmatic, no gene assigned.
- Hesperetin 7-O-Glucuronide (Aglycone Of Hesperidin) [extracellular space] ⇌ Hesperetin 7-O-Glucuronide (Aglycone Of Hesperidin) [periplasm]. Hesperetin 7-O-Glucuronide (Aglycone Of Hesperidin) diffusion extracellular to periplasm, no gene assigned.
- H+ [periplasm] + Hesperetin 7-O-Glucuronide (Aglycone Of Hesperidin) [periplasm] → H+ [cytosol] + Hesperetin 7-O-Glucuronide (Aglycone Of Hesperidin) [cytosol]. Glucuronate transport in via proton symport Hesperetin 7-O-Glucuronide (Aglycone Of Hesperidin), periplasmatic, no gene assigned.
- Hesperetin 7-O-Glucuronide (Aglycone Of Hesperidin) [cytosol] → Hesperetin 7-O-Glucuronide (Aglycone Of Hesperidin) [periplasm]. beta-glucuronidase reaction product export Hesperetin 7-O-Glucuronide (Aglycone Of Hesperidin), periplasmatic, no gene assigned.
- Hesperetin 7-O-Sulfate [cytosol] → Hesperetin 7-O-Sulfate [periplasm]. beta-glucuronidase reaction product export Hesperetin 7-O-Sulfate, periplasmatic, no gene assigned.
- Hesperetin 7-O-Sulfate [extracellular space] ⇌ Hesperetin 7-O-Sulfate [periplasm]. Hesperetin 7-O-Sulfate diffusion extracellular to periplasm, no gene assigned.
- Hesperetin [cytosol] → Hesperetin [periplasm]. beta-glucuronidase reaction product export Hesperetin, periplasmatic, no gene assigned.
- Hesperetin [extracellular space] ⇌ Hesperetin [periplasm]. Hesperetin diffusion extracellular to periplasm, no gene assigned.
- Hypoxanthine [extracellular space] ⇌ Hypoxanthine [periplasm]. Hypoxanthine diffusion extracellular to periplasm, no gene assigned.
- Hypoxanthine [periplasm] → Hypoxanthine [cytosol]. Hypoxanthine transport irreversible, periplasmatic, no gene assigned.
- H+ [extracellular space] ⇌ H+ [periplasm]. proton diffusion extracellular to periplasm, no gene assigned.
- ibuprofen acyl glucuronide [extracellular space] ⇌ ibuprofen acyl glucuronide [periplasm]. ibuprofen acyl glucuronide diffusion extracellular to periplasm, no gene assigned.
- H+ [periplasm] + ibuprofen acyl glucuronide [periplasm] → H+ [cytosol] + ibuprofen acyl glucuronide [cytosol]. Glucuronate transport in via proton symport ibuprofen acyl glucuronide, periplasmatic, no gene assigned.
- ibuprofen-S [cytosol] → ibuprofen-S [periplasm]. beta-glucuronidase reaction product export ibuprofen-S, periplasmatic, no gene assigned.
- ibuprofen-S [extracellular space] ⇌ ibuprofen-S [periplasm]. ibuprofen-S diffusion extracellular to periplasm, no gene assigned.
- L-Idonate [extracellular space] ⇌ L-Idonate [periplasm]. L-Idonate diffusion extracellular to periplasm, no gene assigned.
- H+ [periplasm] + L-Idonate [periplasm] ⇌ H+ [cytosol] + L-Idonate [cytosol]. L-idonate transport via proton symport, reversible, periplasmatic (EC 3.6.3), no gene assigned.
- L-isoleucine [extracellular space] ⇌ L-isoleucine [periplasm]. L-isoleucine diffusion extracellular to periplasm, no gene assigned.
- ATP [cytosol] + H2O [cytosol] + L-isoleucine [periplasm] → ADP [cytosol] + H+ [cytosol] + L-isoleucine [cytosol] + phosphate [cytosol]. L-isoleucine transport via ABC system, periplasmatic, no gene assigned.
- H+ [periplasm] + L-isoleucine [periplasm] ⇌ H+ [cytosol] + L-isoleucine [cytosol]. L-isoleucine reversible transport via proton symport, periplasmatic, no gene assigned.
- Indomethacin Glucuronide [extracellular space] ⇌ Indomethacin Glucuronide [periplasm]. Indomethacin Glucuronide diffusion extracellular to periplasm, no gene assigned.
- H+ [periplasm] + Indomethacin Glucuronide [periplasm] → H+ [cytosol] + Indomethacin Glucuronide [cytosol]. Glucuronate transport in via proton symport Indomethacin Glucuronide, periplasmatic, no gene assigned.
- Indomethacin [cytosol] → Indomethacin [periplasm]. beta-glucuronidase reaction product export Indomethacin, periplasmatic, no gene assigned.
- Indomethacin [extracellular space] ⇌ Indomethacin [periplasm]. Indomethacin diffusion extracellular to periplasm, no gene assigned.
- indole-3-acetate [extracellular space] ⇌ indole-3-acetate [periplasm]. indole-3-acetate diffusion extracellular to periplasm, no gene assigned.
- H+ [periplasm] + indole-3-acetate [periplasm] ⇌ H+ [cytosol] + indole-3-acetate [cytosol]. Indole-3-acetate transport in via proton symport reversible, periplasmatic, no gene assigned.
- Indole [extracellular space] ⇌ Indole [periplasm]. Indole diffusion extracellular to periplasm, no gene assigned.
- H+ [periplasm] + Indole [periplasm] ⇌ H+ [cytosol] + Indole [cytosol]. Indole transport via proton symport, reversible, periplasmatic, no gene assigned.
- Inosine [extracellular space] ⇌ Inosine [periplasm]. Inosine diffusion extracellular to periplasm, no gene assigned.
- H+ [periplasm] + Inosine [periplasm] ⇌ H+ [cytosol] + Inosine [cytosol]. Inosine Transport in via Proton Symport, Reversible, periplasmatic, no gene assigned.
- Indanyl Glucuronide M1 [extracellular space] ⇌ Indanyl Glucuronide M1 [periplasm]. Indanyl Glucuronide M1 diffusion extracellular to periplasm, no gene assigned.
- H+ [periplasm] + Indanyl Glucuronide M1 [periplasm] → H+ [cytosol] + Indanyl Glucuronide M1 [cytosol]. Glucuronate transport in via proton symport Indanyl Glucuronide M1, periplasmatic, no gene assigned.
- Indinavir [cytosol] → Indinavir [periplasm]. beta-glucuronidase reaction product export Indinavir, periplasmatic, no gene assigned.
- Indinavir [extracellular space] ⇌ Indinavir [periplasm]. Indinavir diffusion extracellular to periplasm, no gene assigned.
- Isethionic acid [extracellular space] ⇌ Isethionic acid [periplasm]. Isethionic acid diffusion extracellular to periplasm, no gene assigned.
- ATP [cytosol] + H2O [cytosol] + Isethionic acid [periplasm] → ADP [cytosol] + H+ [cytosol] + Isethionic acid [cytosol] + phosphate [cytosol]. isethionate transport via ABC system, periplasmatic, no gene assigned.
- Isoniazid [extracellular space] ⇌ Isoniazid [periplasm]. Isoniazid diffusion extracellular to periplasm, no gene assigned.
- Isoniazid [periplasm] ⇌ Isoniazid [cytosol]. Isoniazid permease, periplasmatic, no gene assigned.
- Isosorbide 5-Mononitrate 2-Beta-D-Glucuronide [extracellular space] ⇌ Isosorbide 5-Mononitrate 2-Beta-D-Glucuronide [periplasm]. Isosorbide 5-Mononitrate 2-Beta-D-Glucuronide diffusion extracellular to periplasm, no gene assigned.
- H+ [periplasm] + Isosorbide 5-Mononitrate 2-Beta-D-Glucuronide [periplasm] → H+ [cytosol] + Isosorbide 5-Mononitrate 2-Beta-D-Glucuronide [cytosol]. Glucuronate transport in via proton symport Isosorbide 5-Mononitrate 2-Beta-D-Glucuronide, periplasmatic, no gene assigned.
- Isosorbide 5-Mononitrate [cytosol] → Isosorbide 5-Mononitrate [periplasm]. beta-glucuronidase reaction product export Isosorbide 5-Mononitrate, periplasmatic, no gene assigned.
- Isosorbide 5-Mononitrate [extracellular space] ⇌ Isosorbide 5-Mononitrate [periplasm]. Isosorbide 5-Mononitrate  diffusion extracellular to periplasm, no gene assigned.
- Ketoprofen Glucuronide [extracellular space] ⇌ Ketoprofen Glucuronide [periplasm]. Ketoprofen Glucuronide diffusion extracellular to periplasm, no gene assigned.
- H+ [periplasm] + Ketoprofen Glucuronide [periplasm] → H+ [cytosol] + Ketoprofen Glucuronide [cytosol]. Glucuronate transport in via proton symport Ketoprofen Glucuronide, periplasmatic, no gene assigned.
- Ketoprofen (2-(3-Benzoylphenyl)Propionic Acid) [cytosol] → Ketoprofen (2-(3-Benzoylphenyl)Propionic Acid) [periplasm]. beta-glucuronidase reaction product export Ketoprofen (2-(3-Benzoylphenyl)Propionic Acid), periplasmatic, no gene assigned.
- Ketoprofen (2-(3-Benzoylphenyl)Propionic Acid) [extracellular space] ⇌ Ketoprofen (2-(3-Benzoylphenyl)Propionic Acid) [periplasm]. Ketoprofen (2-(3-Benzoylphenyl)Propionic Acid) diffusion extracellular to periplasm, no gene assigned.
- potassium [extracellular space] ⇌ potassium [periplasm]. potassium diffusion extracellular to periplasm, no gene assigned.
- potassium [periplasm] ⇌ potassium [cytosol]. potassium transport via uniport reversible (facilitated diffusion), periplasmatic, no gene assigned.
- H+ [periplasm] + potassium [cytosol] → H+ [cytosol] + potassium [periplasm]. potassium proton antiporter irreversible, periplasmatic, no gene assigned.
- Lactulose [extracellular space] ⇌ Lactulose [periplasm]. Lactulose diffusion extracellular to periplasm, no gene assigned.
- H+ [periplasm] + Lactulose [periplasm] ⇌ H+ [cytosol] + Lactulose [cytosol]. Lactulose transport via proton symport, periplasmatic, no gene assigned.
- D-lactate [extracellular space] ⇌ D-lactate [periplasm]. D-lactate diffusion extracellular to periplasm, no gene assigned.
- H+ [periplasm] + D-lactate [periplasm] ⇌ H+ [cytosol] + D-lactate [cytosol]. D-Lactate Transport via Proton Symport, periplasmatic, no gene assigned.
- L-lactate [extracellular space] ⇌ L-lactate [periplasm]. L-lactate diffusion extracellular to periplasm, no gene assigned.
- H+ [periplasm] + L-lactate [periplasm] ⇌ H+ [cytosol] + L-lactate [cytosol]. L-Lactate Reversible Transport via Proton Symport, periplasmatic, no gene assigned.
- Lactose [extracellular space] ⇌ Lactose [periplasm]. Lactose diffusion extracellular to periplasm, no gene assigned.
- ATP [cytosol] + H2O [cytosol] + Lactose [periplasm] → ADP [cytosol] + H+ [cytosol] + Lactose [cytosol] + phosphate [cytosol]. lactose transport via ABC system (import), periplasmatic, no gene assigned.
- H+ [periplasm] + Lactose [periplasm] ⇌ H+ [cytosol] + Lactose [cytosol]. Lactose transport via proton symport, periplasmatic, no gene assigned.
- L-cysteate(1-) [extracellular space] ⇌ L-cysteate(1-) [periplasm]. L-cysteate(1-) diffusion extracellular to periplasm, no gene assigned.
- L-cysteate(1-) [periplasm] + ATP [cytosol] + H2O [cytosol] → L-cysteate(1-) [cytosol] + ADP [cytosol] + H+ [cytosol] + phosphate [cytosol]. L-cysteate transport via ABC system, periplasmatic, no gene assigned.
- L-leucine [extracellular space] ⇌ L-leucine [periplasm]. L-leucine diffusion extracellular to periplasm, no gene assigned.
- ATP [cytosol] + H2O [cytosol] + L-leucine [periplasm] → ADP [cytosol] + H+ [cytosol] + L-leucine [cytosol] + phosphate [cytosol]. L-leucine transport via ABC system, periplasmatic, no gene assigned.
- H+ [periplasm] + L-leucine [periplasm] ⇌ H+ [cytosol] + L-leucine [cytosol]. L-leucine reversible transport via proton symport, periplasmatic, no gene assigned.
- Losartan-E3174/ losartan-M6 [cytosol] → Losartan-E3174/ losartan-M6 [periplasm]. beta-glucuronidase reaction product export Losartan-E3174/ losartan-M6, periplasmatic, no gene assigned.
- Losartan-E3174/ losartan-M6 [extracellular space] ⇌ Losartan-E3174/ losartan-M6 [periplasm]. Losartan-E3174/ losartan-M6 diffusion extracellular to periplasm, no gene assigned.
- Losartan-N1-glucuronide [extracellular space] ⇌ Losartan-N1-glucuronide [periplasm]. Losartan-N1-glucuronide diffusion extracellular to periplasm, no gene assigned.
- H+ [periplasm] + Losartan-N1-glucuronide [periplasm] → H+ [cytosol] + Losartan-N1-glucuronide [cytosol]. Glucuronate transport in via proton symport Losartan-N1-glucuronide, periplasmatic, no gene assigned.
- Losartan-M4 (glucuronide derivative) [extracellular space] ⇌ Losartan-M4 (glucuronide derivative) [periplasm]. Losartan-M4 (glucuronide derivative) diffusion extracellular to periplasm, no gene assigned.
- H+ [periplasm] + Losartan-M4 (glucuronide derivative) [periplasm] → H+ [cytosol] + Losartan-M4 (glucuronide derivative) [cytosol]. Glucuronate transport in via proton symport Losartan-M4 (glucuronide derivative), periplasmatic, no gene assigned.
- Losartan-N2-glucuronide / Losartan-M7 [extracellular space] ⇌ Losartan-N2-glucuronide / Losartan-M7 [periplasm]. Losartan-N2-glucuronide / Losartan-M7 diffusion extracellular to periplasm, no gene assigned.
- H+ [periplasm] + Losartan-N2-glucuronide / Losartan-M7 [periplasm] → H+ [cytosol] + Losartan-N2-glucuronide / Losartan-M7 [cytosol]. Glucuronate transport in via proton symport Losartan-N2-glucuronide / Losartan-M7, periplasmatic, no gene assigned.
- Losartan [cytosol] → Losartan [periplasm]. beta-glucuronidase reaction product export Losartan, periplasmatic, no gene assigned.
- Losartan [extracellular space] ⇌ Losartan [periplasm]. Losartan diffusion extracellular to periplasm, no gene assigned.
- Maltohexaose [extracellular space] ⇌ Maltohexaose [periplasm]. Maltohexaose diffusion extracellular to periplasm, no gene assigned.
- ATP [cytosol] + H2O [cytosol] + Maltohexaose [periplasm] → ADP [cytosol] + H+ [cytosol] + Maltohexaose [cytosol] + phosphate [cytosol]. maltohexaose transport via ABC system, periplasmatic, no gene assigned.
- maltotriose [extracellular space] ⇌ maltotriose [periplasm]. maltotriose diffusion extracellular to periplasm, no gene assigned.
- ATP [cytosol] + H2O [cytosol] + maltotriose [periplasm] → ADP [cytosol] + H+ [cytosol] + maltotriose [cytosol] + phosphate [cytosol]. Maltotriose transport via ABC system, periplasmatic (EC 3.6.3), no gene assigned.
- Maltose [extracellular space] ⇌ Maltose [periplasm]. Maltose diffusion extracellular to periplasm, no gene assigned.
- ATP [cytosol] + H2O [cytosol] + Maltose [periplasm] → ADP [cytosol] + H+ [cytosol] + Maltose [cytosol] + phosphate [cytosol]. maltose transport via ABC system, periplasmatic (EC 3.6.3.19), no gene assigned.
- Maltose [periplasm] + Phosphoenolpyruvate [cytosol] → Maltose 6-phosphate [cytosol] + Pyruvate [cytosol]. maltose transport via PEP:Pyr PTS, periplasmatic, no gene assigned.
- L-malate [extracellular space] ⇌ L-malate [periplasm]. (S)-malate(2-) diffusion extracellular to periplasm, no gene assigned.
- 2 H+ [periplasm] + L-malate [periplasm] → 2 H+ [cytosol] + L-malate [cytosol]. Malate transport via proton symport (2 H), periplasmatic, no gene assigned.
- D-Mannose 6-phosphate [extracellular space] ⇌ D-Mannose 6-phosphate [periplasm]. D-Mannose 6-phosphate diffusion extracellular to periplasm, no gene assigned.
- D-Mannose 6-phosphate [periplasm] + 2 phosphate [cytosol] → D-Mannose 6-phosphate [cytosol] + 2 phosphate [periplasm]. Mannose-6-phosphate transport via phosphate antiport, periplasmatic, no gene assigned.
- mannotriose (beta-1,4) [extracellular space] ⇌ mannotriose (beta-1,4) [periplasm]. mannotriose (beta-1,4) diffusion extracellular to periplasm, no gene assigned.
- ATP [cytosol] + H2O [cytosol] + mannotriose (beta-1,4) [periplasm] → ADP [cytosol] + H+ [cytosol] + mannotriose (beta-1,4) [cytosol] + phosphate [cytosol]. mannotriose transport via ABC transporter, periplasmatic, no gene assigned.
- D-Mannose [extracellular space] ⇌ D-Mannose [periplasm]. D-Mannose diffusion extracellular to periplasm, no gene assigned.
- ATP [cytosol] + H2O [cytosol] + D-Mannose [periplasm] → ADP [cytosol] + H+ [cytosol] + D-Mannose [cytosol] + phosphate [cytosol]. mannose transport via ABC transporter, periplasmatic, no gene assigned.
- D-Mannose [periplasm] + Phosphoenolpyruvate [cytosol] → D-Mannose 6-phosphate [cytosol] + Pyruvate [cytosol]. D-mannose transport via PEP:Pyr PTS, periplasmatic, no gene assigned.
- Midazolam-Glucuronide [extracellular space] ⇌ Midazolam-Glucuronide [periplasm]. Midazolam-Glucuronide diffusion extracellular to periplasm, no gene assigned.
- H+ [periplasm] + Midazolam-Glucuronide [periplasm] → H+ [cytosol] + Midazolam-Glucuronide [cytosol]. Glucuronate transport in via proton symport Midazolam-glucuronide, periplasmatic, no gene assigned.
- Midazolam Glucuronide [extracellular space] ⇌ Midazolam Glucuronide [periplasm]. Midazolam Glucuronide diffusion extracellular to periplasm, no gene assigned.
- H+ [periplasm] + Midazolam Glucuronide [periplasm] → H+ [cytosol] + Midazolam Glucuronide [cytosol]. Glucuronate transport in via proton symport Midazolam Glucuronide, periplasmatic, no gene assigned.
- Midazolam [cytosol] → Midazolam [periplasm]. beta-glucuronidase reaction product export Midazolam, periplasmatic, no gene assigned.
- Midazolam [extracellular space] ⇌ Midazolam [periplasm]. Midazolam diffusion extracellular to periplasm, no gene assigned.
- Melibiose [extracellular space] ⇌ Melibiose [periplasm]. Melibiose diffusion extracellular to periplasm, no gene assigned.
- H+ [periplasm] + Melibiose [periplasm] ⇌ H+ [cytosol] + Melibiose [cytosol]. Melibiose transport in via symport, reversible, periplasmatic, no gene assigned.
- methanol [extracellular space] ⇌ methanol [periplasm]. methanol diffusion extracellular to periplasm, no gene assigned.
- methanol [periplasm] ⇌ methanol [cytosol]. Methanol Diffusion, periplasmatic, no gene assigned.
- L-methionyl-L-alanine [extracellular space] ⇌ L-methionyl-L-alanine [periplasm]. L-methionyl-L-alanine diffusion extracellular to periplasm, no gene assigned.
- ATP [cytosol] + H2O [cytosol] + L-methionyl-L-alanine [periplasm] → ADP [cytosol] + H+ [cytosol] + L-methionyl-L-alanine [cytosol] + phosphate [cytosol]. L-methionyl-L-alanine transport via ABC system, periplasmatic, no gene assigned.
- L-methionine-R-sulfoxide [extracellular space] ⇌ L-methionine-R-sulfoxide [periplasm]. L-methionine-R-sulfoxide diffusion extracellular to periplasm, no gene assigned.
- ATP [cytosol] + H2O [cytosol] + L-methionine-R-sulfoxide [periplasm] → ADP [cytosol] + H+ [cytosol] + L-methionine-R-sulfoxide [cytosol] + phosphate [cytosol]. L-methionine R-oxide transport via ABC system, periplasmatic, no gene assigned.
- L-Methionine Sulfoxide [extracellular space] ⇌ L-Methionine Sulfoxide [periplasm]. L-Methionine Sulfoxide diffusion extracellular to periplasm, no gene assigned.
- ATP [cytosol] + H2O [cytosol] + L-Methionine Sulfoxide [periplasm] → ADP [cytosol] + H+ [cytosol] + L-Methionine Sulfoxide [cytosol] + phosphate [cytosol]. L-methionine S-oxide transport via ABC system, periplasmatic, no gene assigned.
- D-Methionine [extracellular space] ⇌ D-Methionine [periplasm]. D-Methionine diffusion extracellular to periplasm, no gene assigned.
- ATP [cytosol] + H2O [cytosol] + D-Methionine [periplasm] → ADP [cytosol] + H+ [cytosol] + D-Methionine [cytosol] + phosphate [cytosol]. D-methionine transport via ABC system, periplasmatic, no gene assigned.
- L-methionine [extracellular space] ⇌ L-methionine [periplasm]. L-methionine diffusion extracellular to periplasm, no gene assigned.
- ATP [cytosol] + H2O [cytosol] + L-methionine [periplasm] → ADP [cytosol] + H+ [cytosol] + L-methionine [cytosol] + phosphate [cytosol]. L-methionine transport via ABC system, periplasmatic, no gene assigned.
- magnesium [extracellular space] ⇌ magnesium [periplasm]. magnesium diffusion extracellular to periplasm, no gene assigned.
- ATP [cytosol] + H2O [cytosol] + magnesium [periplasm] → ADP [cytosol] + H+ [cytosol] + magnesium [cytosol] + phosphate [cytosol]. magnesium transport via ABC system, periplasmatic, no gene assigned.
- magnesium [cytosol] ⇌ magnesium [periplasm]. magnesium transport in/out via permease (no H+), periplasmatic, no gene assigned.
- Misonidazole Glucuronide [extracellular space] ⇌ Misonidazole Glucuronide [periplasm]. Misonidazole Glucuronide diffusion extracellular to periplasm, no gene assigned.
- H+ [periplasm] + Misonidazole Glucuronide [periplasm] → H+ [cytosol] + Misonidazole Glucuronide [cytosol]. Glucuronate transport in via proton symport Misonidazole Glucuronide, periplasmatic, no gene assigned.
- Misonidazole [cytosol] → Misonidazole [periplasm]. beta-glucuronidase reaction product export Misonidazole, periplasmatic, no gene assigned.
- Misonidazole [extracellular space] ⇌ Misonidazole [periplasm]. Misonidazole diffusion extracellular to periplasm, no gene assigned.
- Menaquinone 8 [cytosol] ⇌ Menaquinone 8 [periplasm]. Menaquinone Secretion/ Uptake (Menaquinone 8), periplasmatic, no gene assigned.